Cardiolipin Biosynthesis CL(8:0/13:0/18:0/a-25:0) (SMP0668962)

Organism: Rattus norvegicus
Category: Metabolite Pathway / Metabolic
Propagated by homology from SMP0227653

Description
Cardiolipin (CL) is an important component of the inner mitochondrial membrane where it constitutes about 20% of the total lipid composition. It is essential for the optimal function of numerous enzymes that are involved in mitochondrial energy metabolism (Wikipedia). Cardiolipin biosynthesis occurs mainly in the mitochondria, but there also exists an alternative synthesis route for CDP-diacylglycerol that takes place in the endoplasmic reticulum. This second route may supplement this pathway. All membrane-localized enzymes are coloured dark green in the image. First, dihydroxyacetone phosphate (or glycerone phosphate) from glycolysis is used by the cytosolic enzyme glycerol-3-phosphate dehydrogenase [NAD(+)] to synthesize sn-glycerol 3-phosphate. Second, the mitochondrial outer membrane enzyme glycerol-3-phosphate acyltransferase esterifies an acyl-group to the sn-1 position of sn-glycerol 3-phosphate to form 1-acyl-sn-glycerol 3-phosphate (lysophosphatidic acid or LPA). Third, the enzyme 1-acyl-sn-glycerol-3-phosphate acyltransferase converts LPA into phosphatidic acid (PA or 1,2-diacyl-sn-glycerol 3-phosphate) by esterifying an acyl-group to the sn-2 position of the glycerol backbone. PA is then transferred to the inner mitochondrial membrane to continue cardiolipin synthesis. Fourth, magnesium-dependent phosphatidate cytidylyltransferase catalyzes the conversion of PA into CDP-diacylglycerol. Fifth, CDP-diacylglycerol--glycerol-3-phosphate 3-phosphatidyltransferase synthesizes phosphatidylglycerophosphate (PGP). Sixth, phosphatidylglycerophosphatase and protein-tyrosine phosphatase dephosphorylates PGP to form phosphatidylglycerol (PG). Last, cardiolipin synthase catalyzes the synthesis of cardiolipin by transferring a phosphatidyl group from a second CDP-diacylglycerol to PG. It requires a divalent metal cation cofactor.

References
PMID 15057822, PMID 22673903, PMID 15489334, PMID 15632090